One subsystem of Model Exported from COBRA Toolbox (emilpaulitz/PCM), a genome-scale metabolic model of an organism or community that the file does not name: 4 reactions and 8 genes.

reaction | equation | compartment | EC | gene rule | PMID
ATP:D-glucose 6-phosphotransferase | Adenosine 5-triphosphate + Glucose + H+, proton => Adenosine 5-diphosphate + D-Glucose 6-phosphate | chloroplast | 2.7.1.1, 2.7.1.2 | H0E87_011365 | -
alpha-D-glucose 1,6-phosphomutase | 2 H+, proton + Glucose 1-phosphate <=> D-Glucose 6-phosphate | chloroplast | 5.4.2.2 | H0E87_021883 or H0E87_025406 or lcl_JACEGQ020000012.1_prot_KAH8492490.1_157 or lcl_JACEGQ020000015.1_prot_KAH8486384.1_194 | -
Phosphoglucomutase | beta-D-glucose 6-phosphate <=> Glucose 1-phosphate | chloroplast | 5.4.2.2 | H0E87_021883 or H0E87_025406 or lcl_JACEGQ020000008.1_prot_KAH8500608.1_1028 or lcl_JACEGQ020000008.1_prot_KAH8500609.1_1029 or lcl_JACEGQ020000010.1_prot_KAH8495999.1_1091 or lcl_JACEGQ020000012.1_prot_KAH8492490.1_157 or lcl_JACEGQ020000015.1_prot_KAH8486384.1_194 | -
D-glucono-1,5-lactone lactonohydrolase | H2O, water + D-Glucono-1,5-lactone => D-Gluconic acid | chloroplast | 3.1.1.17 | - | -

Subsystem: MetaCyc:glucose and glucose-1-phosphate degradation